Pathway: Butanoate metabolism - Klebsiella michiganensis RC10
KEGG pathway kmi00650
Organism: Klebsiella michiganensis RC10 (Prokaryotes > Bacteria > Enterobacteria > Klebsiella)
The steps and any description are KEGG's general ones. This genome's genes are matched to them by orthology.
Class: Metabolism > Carbohydrate metabolism

GABA (gamma-Aminobutyrate) shunt (module M00027, partly present)
1) L-Glutamate => 4-Aminobutanoate. Reaction R00261. No gene is listed for this step.
2) 4-Aminobutanoate <=> Succinate semialdehyde. 4-Aminobutanoate + 2-Oxoglutarate <=> Succinate semialdehyde + L-Glutamate (R01648, EC 2.6.1.19). Catalysed by 4-aminobutyrate aminotransferase: VW41_22305.
3) Succinate semialdehyde => Succinate. Succinate semialdehyde + NAD+ + H2O <=> Succinate + NADH + H+ (R00713, EC 1.2.1.16, 1.2.1.24). Catalysed by succinate-semialdehyde dehydrogenase / glutarate-semialdehyde dehydrogenase: VW41_01225, gabD (VW41_21365), gabD (VW41_19445); succinate-semialdehyde dehydrogenase: VW41_10755. Alternatively: Succinate semialdehyde + NADP+ + H2O <=> Succinate + NADPH + H+ (R00714, EC 1.2.1.16, 1.2.1.79). Catalysed by succinate-semialdehyde dehydrogenase / glutarate-semialdehyde dehydrogenase: VW41_01225, gabD; succinate-semialdehyde dehydrogenase: VW41_10755.

Further reactions
- Succinate <=> Fumarate. Quinone + Succinate <=> Hydroquinone + Fumarate (R02164, EC 1.3.5.1). Catalysed by succinate dehydrogenase flavoprotein subunit: sdhA (VW41_05985); succinate dehydrogenase iron-sulfur subunit: sdhB (VW41_05990); succinate dehydrogenase cytochrome b subunit: sdhC (VW41_05975); succinate dehydrogenase membrane anchor subunit: sdhD (VW41_05980); succinate dehydrogenase flavoprotein subunit: VW41_01370; succinate dehydrogenase iron-sulfur subunit: VW41_01365; succinate dehydrogenase subunit C: VW41_01360; succinate dehydrogenase subunit D: VW41_01355.
- Pyruvate => Acetyl-CoA. Acetyl-CoA + Formate <=> CoA + Pyruvate (R00212, EC 2.3.1.54). Catalysed by formate C-acetyltransferase: VW41_20005, VW41_07175.
- Pyruvate => (S)-2-Acetolactate. (S)-2-Acetolactate + CO2 <=> 2 Pyruvate (R00226, EC 2.2.1.6). Catalysed by acetolactate synthase I/II/III large subunit: VW41_18040, VW41_10060, VW41_03435, VW41_05035; acetolactate synthase I/III small subunit: ilvH (VW41_03440), VW41_05040; acetolactate synthase II small subunit: ilvM (VW41_18035).
- (S)-2-Acetolactate => (R)-Acetoin. (S)-2-Acetolactate <=> (R)-Acetoin + CO2 (R02948, EC 4.1.1.5). Catalysed by acetolactate decarboxylase: VW41_10055.
- (R)-Acetoin <=> (R,R)-Butane-2,3-diol. (R,R)-Butane-2,3-diol + NAD+ <=> (R)-Acetoin + NADH + H+ (R02946, EC 1.1.1.4). Catalysed by meso-butanediol dehydrogenase / (S,S)-butanediol dehydrogenase / diacetyl reductase: VW41_10065.
- Diacetyl => (R)-Acetoin. (R)-Acetoin + NAD+ <=> Diacetyl + NADH + H+ (R02855, EC 1.1.1.303). Catalysed by meso-butanediol dehydrogenase / (S,S)-butanediol dehydrogenase / diacetyl reductase: VW41_10065.
- Diacetyl => (S)-Acetoin. Diacetyl + NADH + H+ <=> (S)-Acetoin + NAD+ (R09078, EC 1.1.1.304). Catalysed by meso-butanediol dehydrogenase / (S,S)-butanediol dehydrogenase / diacetyl reductase: VW41_10065.
- (S)-Acetoin <=> (S,S)-Butane-2,3-diol. (S,S)-Butane-2,3-diol + NAD+ <=> (S)-Acetoin + NADH + H+ (R03707, EC 1.1.1.76). Catalysed by meso-butanediol dehydrogenase / (S,S)-butanediol dehydrogenase / diacetyl reductase: VW41_10065.
- Butanal => Butanoyl-CoA. Butanal + CoA + NAD+ <=> Butanoyl-CoA + NADH + H+ (R01172, EC 1.2.1.10). Catalysed by acetaldehyde dehydrogenase / alcohol dehydrogenase: VW41_12445.
- Crotonoyl-CoA <=> (S)-3-Hydroxybutanoyl-CoA. (S)-3-Hydroxybutanoyl-CoA <=> Crotonoyl-CoA + H2O (R03026, EC 4.2.1.17). Catalysed by enoyl-CoA hydratase: VW41_11805; 3-hydroxyacyl-CoA dehydrogenase / enoyl-CoA hydratase / 3-hydroxybutyryl-CoA epimerase: fadJ (VW41_06815); 3-hydroxyacyl-CoA dehydrogenase / enoyl-CoA hydratase / 3-hydroxybutyryl-CoA epimerase / enoyl-CoA isomerase: fadB (VW41_17680).
- (S)-3-Hydroxybutanoyl-CoA <=> Acetoacetyl-CoA. (S)-3-Hydroxybutanoyl-CoA + NAD+ <=> Acetoacetyl-CoA + NADH + H+ (R01975, EC 1.1.1.35). Catalysed by 3-hydroxyacyl-CoA dehydrogenase / enoyl-CoA hydratase / 3-hydroxybutyryl-CoA epimerase: fadJ; 3-hydroxyacyl-CoA dehydrogenase / enoyl-CoA hydratase / 3-hydroxybutyryl-CoA epimerase / enoyl-CoA isomerase: fadB.
- (S)-3-Hydroxybutanoyl-CoA <=> Acetoacetyl-CoA. (S)-3-Hydroxybutanoyl-CoA + NADP+ <=> Acetoacetyl-CoA + NADPH + H+ (R01976, EC 1.1.1.157). Catalysed by 3-hydroxybutyryl-CoA dehydrogenase: VW41_12775, VW41_11795.
- (S)-3-Hydroxybutanoyl-CoA <=> (R)-3-Hydroxybutanoyl-CoA (R03276, EC 5.1.2.3). Catalysed by 3-hydroxyacyl-CoA dehydrogenase / enoyl-CoA hydratase / 3-hydroxybutyryl-CoA epimerase: fadJ; 3-hydroxyacyl-CoA dehydrogenase / enoyl-CoA hydratase / 3-hydroxybutyryl-CoA epimerase / enoyl-CoA isomerase: fadB.
- meso-2,3-Butanediol <=> (R)-Acetoin. meso-2,3-Butanediol + NAD+ <=> (R)-Acetoin + NADH + H+ (R10505, EC 1.1.1.-). Catalysed by meso-butanediol dehydrogenase / (S,S)-butanediol dehydrogenase / diacetyl reductase: VW41_10065.
